Fatty Acid Metabolism in an organism or community that the file does not name
Subsystem of SRR9222398.asm1 (Gibbons-Lab/2021_microbiome_course_data), a genome-scale metabolic model of an organism or community that the file does not name. It holds 8 reactions and 3 genes.
The model file names no subsystems; reactions are grouped by the subsystem or pathway that their identifiers have in BiGG, VMH, KEGG or MetaCyc, so a group may be only a fragment of its pathway.

- 2 trans 4 cis decadienoyl CoA + H+ + NADPH → Trans-Dec-2-enoyl-CoA + NADP+ in the cytosol. 2 4 dienoyl CoA reductase, encoded by k141_4_3.
- ATP + 7 CoA + 6 FAD + 6 H2O + 6 NAD+ + Tetradecanoate (n-C14:0) → 7 Acetyl-CoA + AMP + 6 FADH2 + 6 H+ + 6 NADH + Diphosphate in the cytosol. Fatty acid oxidation (tetradecanoate), no gene assigned.
- ATP + 9 CoA + 7 FAD + 8 H2O + 8 NAD+ + Octadecenoate (n-C18:1) → 9 Acetyl-CoA + AMP + 7 FADH2 + 8 H+ + 8 NADH + Diphosphate in the cytosol. FAO10, no gene assigned.
- ATP + 8 CoA + 6 FAD + 7 H2O + Hexadecenoate (n-C16:1) + 7 NAD+ → 8 Acetyl-CoA + AMP + 6 FADH2 + 7 H+ + 7 NADH + Diphosphate in the cytosol. FAO11, no gene assigned.
- ATP + 8 CoA + 7 FAD + 7 H2O + Hexadecanoate (n-C16:0) + 7 NAD+ → 8 Acetyl-CoA + AMP + 7 FADH2 + 7 H+ + 7 NADH + Diphosphate in the cytosol. Fatty acid oxidation (n-C16:0), no gene assigned.
- ATP + 9 CoA + 8 FAD + 8 H2O + 8 NAD+ + Octadecanoate (n-C18:0) → 9 Acetyl-CoA + AMP + 8 FADH2 + 8 H+ + 8 NADH + Diphosphate in the cytosol. Fatty acid oxidation (octadecanoate), no gene assigned.
- Decanoate (n-C10:0) + 3 H+ + Malonyl CoA + 2 NADPH → CO2 + CoA + Dodecanoate (n-C12:0) + H2O + 2 NADP+ in the cytosol. Fatty acid synthase  n C120 (EC 2.3.1.85), no gene assigned.
- H+ + Malonyl CoA → Acetyl-CoA + CO2 in the cytosol. Malonyl-CoA Decarboxylase cytoplasmic (EC 4.1.1.9), encoded by k141_16_10 and k141_16_11.